Organism: Saccharomyces cerevisiae S288C
Source: YMDB

Proteins
Probable 1-acyl-sn-glycerol-3-phosphate acyltransferase (SLC1, YDL052C, P33333); Glycerol-3-phosphate O-acyltransferase 1 (GPT1, YBL011W, P32784); Glycerol-3-phosphate O-acyltransferase 2 (GPT2, YKR067W, P36148); Lysophospholipid acyltransferase (ALE1, YOR175C, Q08548); CDP-diacylglycerol--glycerol-3-phosphate 3-phosphatidyltransferase (PGS1, YCL004W, P25578); Phosphatidate cytidylyltransferase (CDS1, YBR029C, P38221); Cardiolipin synthase (CRD1, YDL142C, Q07560); Lipase 5 (TGL5, YOR081C, Q12043); Lipase 4 (TGL4, YKR089C, P36165); Phosphatidylglycerophosphatase GEP4, mitochondrial (GEP4, YHR100C, P38812); Taz1p (N1NWI7); Cld1p (N1P9W4); Mitochondrial distribution and morphology protein 35 (MDM35, YKL053C-A, O60200); Mitochondrial distribution and morphology protein 10 (MDM10, YAL010C, P18409); Maintenance of mitochondrial morphology protein 1 (MMM1, YLL006W, P41800); Mitochondrial distribution and morphology protein 34 (MDM34, YGL219C, P53083); Phosphatidate cytidylyltransferase, mitochondrial (TAM41, YGR046W, P53230); Protein UPS1, mitochondrial (UPS1, YLR193C, Q05776); Lysophosphatidic acid:oleoyl-CoA acyltransferase 1 (LOA1, YPR139C, Q06508); Mitochondrial distribution and morphology protein 12 (MDM12, YOL009C, Q92328)

Metabolites
Coenzyme A; Glycerol 3-phosphate; Pyrophosphate; LPA(16:0/0:0); Cytidine triphosphate; Palmityl-CoA; Dihydroxyacetone phosphate; Cytidine monophosphate; NADPH; NADP; hexadec-2-enoyl-CoA; palmitoyl-CoA; hydron; water; phosphate; PA(16:0/16:1(9Z)); CL(14:1(11Z)/14:1(11Z)/20:1(13Z)/24:1(11Z)); 1-MLCL(0:0/16:0/16:0/16:0); 2-MLCL(16:0/16:0/16:0/0:0); CDP-DG(14:1(11Z)/14:1(11Z)); CDP-DG(20:1(13Z)/24:1(11Z)); PA(14:1(11Z)/14:1(11Z)); PGP(16:0/16:0); PG(16:0/16:0); Glycerone phosphate

Reactions of these enzymes among the pathway's metabolites
1. PA(14:1(11Z)/14:1(11Z)) + Hydrogen Ion + Cytidine triphosphate => Pyrophosphate + CDP-DG(14:1(11Z)/14:1(11Z)); enzyme: Phosphatidate cytidylyltransferase (CDS1), Phosphatidate cytidylyltransferase, mitochondrial (TAM41)
2. CDP-DG(14:1(11Z)/14:1(11Z)) + Glycerol 3-phosphate => PGP(16:0/16:0) + Hydrogen Ion + Cytidine monophosphate; enzyme: CDP-diacylglycerol--glycerol-3-phosphate 3-phosphatidyltransferase (PGS1)
3. PGP(16:0/16:0) + water => phosphate + PG(16:0/16:0); enzyme: Phosphatidylglycerophosphatase GEP4, mitochondrial (GEP4)
4. PG(16:0/16:0) + CDP-DG(20:1(13Z)/24:1(11Z)) => Cytidine monophosphate + Hydrogen Ion + CL(14:1(11Z)/14:1(11Z)/20:1(13Z)/24:1(11Z)); enzyme: Cardiolipin synthase (CRD1)
5. CL(14:1(11Z)/14:1(11Z)/20:1(13Z)/24:1(11Z)) => 1-MLCL(0:0/16:0/16:0/16:0); enzyme: Cld1p (N1P9W4)
6. 2-MLCL(16:0/16:0/16:0/0:0) => CL(14:1(11Z)/14:1(11Z)/20:1(13Z)/24:1(11Z)); enzyme: Taz1p (N1NWI7)

Pathway: Cardiolipin Biosynthesis CL(14:1(11Z)/14:1(11Z)/20:1(13Z)/24:1(11Z)) (PW009500)